One subsystem of Path2Models BMID000000142811, a genome-scale metabolic model of Chlamydia trachomatis L2/434/Bu(f): 9 reactions and 1 gene.
The model assigns no subsystems; reactions are grouped by the KEGG pathway of their KEGG reaction, so a group may be only a fragment of its pathway. Arrows are two-way because the pipeline did not curate directions.

1. (S)-malate:NAD+ oxidoreductase, EC 1.1.1.299, 1.1.1.37, 1.1.1.38
   H(+) + NADH(2-) + oxaloacetate ⇌ NAD(+) + (S)-malate  (intracellular)

2. (S)-malate hydro-lyase (fumarate-forming), EC 4.2.1.2
   H2O + fumarate(2-) ⇌ (S)-malate  (intracellular)

3. 5-methyltetrahydrofolate:NAD+ oxidoreductase, EC 1.5.1.20
   H(+) + NADH(2-) + (6R)-5,10-methylenetetrahydrofolate ⇌ 5-methyltetrahydrofolate(2-) + NAD(+)  (intracellular)

4. 5,10-methylenetetrahydrofolate:NADP+ oxidoreductase, EC 1.5.1.5
   (6R)-5,10-methylenetetrahydrofolate + NADP(+) ⇌ (6R)-5,10-methenyltetrahydrofolate + NADPH  (intracellular)
   Genes: MetaCyc_GJU4_82_MONOMER

5. 5,10-Methenyltetrahydrofolate 5-hydrolase (decyclizing), EC 3.5.4.9, 6.3.4.3
   H2O + (6R)-5,10-methenyltetrahydrofolate ⇌ H(+) + 10-formyltetrahydrofolate(2-)  (intracellular)
   Genes: MetaCyc_GJU4_82_MONOMER

6. Formate:tetrahydrofolate ligase (ADP-forming), EC 3.5.4.9, 6.3.4.3
   ATP + formate + (6S)-5,6,7,8-tetrahydrofolate ⇌ 10-formyltetrahydrofolate(2-) + ADP + phosphate  (intracellular)

7. citrate hydro-lyase (cis-aconitate-forming), EC 4.2.1.3, 4.2.1.4
   H2O + cis-aconitate(3-) ⇌ citrate  (intracellular)

8. pyruvate:ferredoxin 2-oxidoreductase (CoA-acetylating), EC 1.2.7.-, 1.2.7.1
   H(+) + CO(2) + reduced ferredoxin + acetyl-CoA(4-) ⇌ CoA + oxidized ferredoxin + pyruvate  (intracellular)

9. ATP:pyruvate,water phosphotransferase, EC 2.7.9.2
   H2O + pyruvate + ATP ⇌ 2 H(+) + AMP + phosphoenolpyruvate + phosphate  (intracellular)

Subsystem: Carbon fixation pathways in prokaryotes